One subsystem of output_orthofinder_from_sf301 (PaulineGHG/aucomana), a genome-scale metabolic model of an organism or community that the file does not name: 3 reactions and 4 genes.

- D-ribulose 5-phosphate => H+ + formate + 1-deoxy-L-glycero-tetrulose 4-phosphate in the cytosol. 3,4 dihydroxy-2-butanone-4-phosphate synthase, encoded by EcHS_A3219.
- 3 H2O + GTP => 2 H+ + diphosphate + 2,5-diamino-6-(5-phospho-D-ribosylamino)pyrimidin-4(3H)-one + formate in the cytosol. GTP cyclohydrolase II, encoded by EcHS_A1388.
- H+ + 2 6,7-dimethyl-8-(1-D-ribityl)lumazine => 5-amino-6-(D-ribitylamino)uracil + riboflavin in the cytosol. riboflavin synthase, beta chain, encoded by (EcHS_A0486) or (EcHS_A1742).

Genes: EcHS_A3219, EcHS_A1388, EcHS_A0486, EcHS_A1742

Subsystem: flavin biosynthesis III (fungi)